One subsystem of Path2Models BMID000000140544, a genome-scale metabolic model of Lactobacillus helveticus (strain DPC 4571): 1 reaction.
The model assigns no subsystems; reactions are grouped by the KEGG pathway of their KEGG reaction, so a group may be only a fragment of its pathway. Arrows are two-way because the pipeline did not curate directions.

- H2O + L-galactose 1-phosphate(2-) <-> L-galactopyranose + phosphate in the intracellular. R07674 (EC 3.1.3.-), no gene assigned. KEGG R07674.

Subsystem: Ascorbate and aldarate metabolism